beta-Alanine metabolism in Lactiplantibacillus plantarum
Subsystem of Lactobacillus plantarum strain LPL-1 (Tjmoutinho/Lactobacillus), a genome-scale metabolic model of Lactiplantibacillus plantarum. It holds 4 reactions and 4 genes.
The model file names no subsystems; reactions are grouped by the subsystem or pathway that their identifiers have in BiGG, VMH, KEGG or MetaCyc, so a group may be only a fragment of its pathway.

1. N-Acetyl-beta-alanine amidohydrolase, EC 3.5.1.21
   H2O + N-Acetyl-beta-alanine <-> Acetate + beta-Alanine  (cytosol)
   Genes: 1590_._482_._peg_._2630

2. 3-aminopropanal:NAD+ oxidoreductase, EC 1.2.1.-, 1.2.1.19, 1.2.1.3
   NADH + 2 H+ + beta-Alanine <-> H2O + NAD + 3-Aminopropanal  (cytosol)
   Genes: 1590_._482_._peg_._3071

3. beta-alanyl-CoA ammonia-lyase (acryloyl-CoA-forming), EC 4.3.1.6
   beta-Alanyl-CoA <-> NH3 + Acrylyl-CoA  (cytosol)
   Genes: 1590_._482_._peg_._2445

4. L-aspartate 1-carboxy-lyase (beta-alanine-forming), EC 4.1.1.11, 4.1.1.15
   L-Aspartate + H+ -> CO2 + beta-Alanine  (cytosol)
   Genes: 1590_._482_._peg_._155